blankName (saracardoso/Metabolic_Models): Pyrimidine metabolism
Organism: Homo sapiens
73 reactions and 75 genes.

reaction | equation | compartment | EC | gene rule | PMID
MAR04030 | ADP + CTP <-> ATP + CDP | mitochondria | 2.7.4.6 | NME1-NME2 or NME3 or NME4 or NME5 or NME7 or NME6 or NME1 or NME2 | 132087
MAR04670 | ADP + dCTP -> ATP + dCDP | cytosol | 2.7.4.6 | NME1-NME2 or NME3 or NME4 or NME5 or NME7 or NME6 or NME1 or NME2 | 11768308, 2546816, 2832402 Closed in the default model.
MAR04512 | ADP + dCDP <-> ATP + dCMP | cytosol | 2.7.4.14 | CMPK1 | 10462544, 11912132
MAR04510 | dCMP + H2O -> deoxycytidine + Pi | cytosol | 3.1.3.5 | ACP3 or NT5C2 or NT5C1A or NT5C3A or NT5C or NT5E or NT5C3B or RBAK or NT5C1B or NT5M or NT5C1B-RDH14 | 11690631, 17405878, 6284244, 7999131 Closed in the default model.
MAR04513 | ATP + deoxycytidine -> ADP + dCMP + H+ | cytosol | 2.7.1.74 | DCK | 12036920, 1657002, 213049, 8399394, 9342341, 9593124
MAR04514 | deoxycytidine + H2O -> deoxyuridine + NH3 | cytosol | 3.5.4.14 | AICDA or CDA | - Closed in the default model.
MAR06623 | deoxyuridine + dGTP -> dGDP + dUMP + H+ | cytosol | 2.7.1.21 | TK1 | 11812127 Closed in the default model.
MAR04642 | dUMP + H2O -> deoxyuridine + Pi | cytosol | 3.1.3.- | NT5C or NT5M | - Closed in the default model.
MAR04644 | 5,10-methylene-THF + dUMP <-> dihydrofolate + dTMP | cytosol | 2.1.1.45 | TYMS | 15375535, 15992031, 34155, 3567221, 8621617
MAR04056 | dTMP + H2O -> Pi + thymidine | cytosol | 3.1.3.5, 3.1.3.35 | ACP3 or NT5C2 or NT5C1A or NT5C3A or NT5C or NT5E or NT5C3B or RBAK or NT5C1B or NT5M or NT5C1B-RDH14 | 14235544, 15262124, 15990964 Closed in the default model.
MAR04485 | 2-deoxy-D-ribose-1-phosphate + thymine <-> Pi + thymidine | cytosol | 2.4.2.1, 2.4.2.4 | TYMP or PNP | 15262124, 15990964
MAR04637 | ADP + dTDP <-> ATP + dTMP | cytosol | 2.7.4.12, 2.7.4.9 | DTYMK | 8845311
MAR04675 | ATP + dUDP -> ADP + dUTP | mitochondria | 2.7.4.6 | NME1-NME2 or NME3 or NME4 or NME5 or NME7 or NME6 or NME1 or NME2 | 132087 Closed in the default model.
MAR04643 | dUTP + H2O -> dUMP + H+ + PPi | mitochondria | 3.6.1.23, 3.6.1.19 | ITPA or DUT | 8631816
MAR06621 | dUTP + H2O + oxidized thioredoxin <-> thioredoxin + UTP | mitochondria | 1.17.4.1 | (RRM2B and TXN2 and RRM1 and RRM2) or (RRM2B and TXN and RRM1 and RRM2) | 6997299, 8483833
MAR02490: Ribonucleoside-Diphosphate Reductase | thioredoxin + UTP -> dUTP + H2O + oxidized thioredoxin | mitochondria | 1.17.4.1 | - | 6997299, 8483833 Closed in the default model.
MAR06615 | dADP + dTTP -> dATP + dTDP | mitochondria | 2.7.4.6 | NME1-NME2 or NME3 or NME4 or NME5 or NME7 or NME6 or NME1 or NME2 | 3026468 Closed in the default model.
MAR06612 | dADP + dTDP <-> dATP + dTMP | mitochondria | 2.7.4.9 | DTYMK | 8024690
MAR04484 | dTMP + H2O -> Pi + thymidine | mitochondria | 3.1.3.5, 3.1.3.35 | ACP3 or NT5C2 or NT5C1A or NT5C3A or NT5C or NT5E or NT5C3B or RBAK or NT5C1B or NT5M or NT5C1B-RDH14 | 14235544, 15262124, 15990964 Closed in the default model.
MAR08274: DTMP Kinase in Mitochondria | ATP + dTMP -> ADP + dTDP | mitochondria | - | DTYMK | 17403938 Closed in the default model.
MAR06616 | dADP + dTTP -> dATP + dTDP | nucleus | 2.7.4.6 | NME1-NME2 or NME3 or NME4 or NME5 or NME7 or NME6 or NME1 or NME2 | 3026468 Closed in the default model.
MAR03793 | 2-methyl-3-oxopropanoate + alanine <-> D-3-amino-isobutanoate + pyruvate | mitochondria | 2.6.1.40 | AGXT2 | 5773299
MAR03931 | H+ + NADPH + oxidized thioredoxin -> NADP+ + thioredoxin | cytosol | 1.8.1.9 | TXNRD2 or TXNRD3 or TXNRD1 | 10462449, 11060283, 15110392
MAR04008 | ADP + UDP <-> ATP + UMP | cytosol | 2.7.4.14, 2.7.4.4 | CMPK1 | 10462544, 11912132, 132087, 7581800, 8867780
MAR03970 | H2O + UMP -> Pi + uridine | cytosol | 3.1.3.5 | NT5C2 or NT5C1A or NT5C3A or NT5C or NT5E or NT5C3B or NT5C1B or NT5M or NT5C1B-RDH14 | -
MAR03969 | ITP + uridine -> H+ + IDP + UMP | cytosol | 2.7.1.48 | UCK1 or UCK2 | - Closed in the default model.
MAR04579 | Pi + uridine <-> ribose-1-phosphate + uracil | cytosol | 2.4.2.3 | UPP2 or UPP1 | 8339277
MAR04343 | PRPP + uracil -> PPi + UMP | cytosol | 2.4.2.9 | UPRT | - Closed in the default model.
MAR04345 | 5,6-Dihydrouracil + NADP+ <-> H+ + NADPH + uracil | cytosol | 1.3.1.2 | DPYD | 15450176, 8429016
MAR05299 | ATP + uridine -> ADP + H+ + UMP | cytosol | 2.7.1.48 | UCK1 or UCK2 or UCKL1 | 11306702, 9923963 Closed in the default model.
MAR05352 | dUTP + uridine -> dUDP + H+ + UMP | cytosol | 2.7.1.48 | UCK1 or UCK2 or UCKL1 | 11306702, 11494055, 64250, 9923963 Closed in the default model.
MAR04034 | 2 ATP + glutamine + H2O + HCO3- -> 2 ADP + carbamoyl-phosphate + glutamate + 2 H+ + Pi | cytosol | 6.3.5.5 | CAD | 2472341, 29209, 8089153 Closed in the default model.
MAR04050 | H+ + N-carbamoyl-L-aspartate + Pi <-> aspartate + carbamoyl-phosphate | cytosol | 2.1.3.2 | CAD | 13319326, 29209
MAR04036 | H+ + orotidine-5-phosphate -> CO2 + UMP | cytosol | 4.1.1.23 | UMPS | 856170, 8631878, 9042911
MAR04059 | H2O + UDP -> H+ + Pi + UMP | endoplasmic reticulum | 3.6.1.5, 3.6.1.6 | ENTPD2 or ENTPD1 or ENTPD3 or CANT1 or ENTPD5 or ENTPD8 or ENTPD4 or ENTPD6 | 10858452
MAR04060 | H2O + UDP -> H+ + Pi + UMP | extracellular | 3.6.1.5, 3.6.1.6 | ENTPD2 or ENTPD1 or ENTPD3 or CANT1 or ENTPD5 or ENTPD8 or ENTPD4 or ENTPD6 | 10858452 Closed in the default model.
MAR04127 | H2O + UDP-glucose -> glucose-1-phosphate + 2 H+ + UMP | cytosol | 3.6.1.8, 3.6.1.9, 3.6.1.45 | ENPP3 or NUDT14 or ENPP1 | 11579996, 11946484, 12429023, 12846830, 1315502, 2822037, 2848456, 3001038, 4403504, 7532398, 7860751, 8001561 Closed in the default model.
MAR04177 | CMP + H2O -> cytidine + Pi | cytosol | 3.1.3.5 | ACP3 or NT5C2 or NT5C1A or NT5C3A or NT5C or NT5E or NT5C3B or RBAK or NT5C1B or NT5M or NT5C1B-RDH14 | 7479738 Closed in the default model.
MAR04182 | cytidine + GTP -> CMP + GDP + H+ | cytosol | 2.7.1.- | FAM20B or FN3KRP or NOL9 or FN3K or FGGY | - Closed in the default model.
MAR04580 | cytidine + H2O -> NH3 + uridine | cytosol | 3.5.4.5 | AICDA or CDA or APOBEC4 | 17066440, 17560270, 17640070, 17672864, 18306229 Closed in the default model.
MAR04676 | cytidine + dUTP -> CMP + dUDP + H+ | cytosol | 2.7.1.48 | UCK1 or UCK2 or UCKL1 | 11306702, 9923963 Closed in the default model.
MAR04179 | CMP + H2O -> cytidine + Pi | extracellular | 3.1.3.5 | ACP3 or NT5C2 or NT5C1A or NT5C3A or NT5C or NT5E or NT5C3B or RBAK or NT5C1B or NT5M or NT5C1B-RDH14 | 7479738 Closed in the default model.
MAR04192 | CTP + H2O -> CDP + H+ + Pi | extracellular | 3.6.1.5 | ENTPD1 or ENTPD3 or ENTPD8 | 15652174, 16752921, 17095758
MAR04183 | CDP + H2O -> CMP + H+ + Pi | extracellular | 3.6.1.5 | ENTPD1 or ENTPD3 or ENTPD8 | 15652174, 16752921, 17095758 Closed in the default model.
MAR04210 | H+ + PEP + UDP -> pyruvate + UTP | cytosol | 2.7.1.40 | PKM or PKLR | 1009117, 7154942 Closed in the default model.
MAR06627 | dTDP + H+ + PEP <-> dTTP + pyruvate | cytosol | 2.7.1.40 | PKM or PKLR | 8967971, 10585400
MAR06614 | dADP + dTTP -> dATP + dTDP | cytosol | 2.7.4.6 | NME1-NME2 or NME3 or NME4 or NME5 or NME7 or NME6 or NME1 or NME2 | 3026468 Closed in the default model.
MAR04635 | ADP + dTTP -> ATP + dTDP | cytosol | 2.7.4.6 | NME1-NME2 or NME3 or NME4 or NME5 or NME7 or NME6 or NME1 or NME2 | 132087 Closed in the default model.
MAR04006 | ADP + UTP -> ATP + UDP | cytosol | 2.7.4.6 | NME1-NME2 or NME3 or NME4 or NME5 or NME7 or NME6 or NME1 or NME2 | 132087 Closed in the default model.
MAR04032 | ATP + NH3 + UTP -> ADP + CTP + H+ + Pi | cytosol | 6.3.4.2 | CTPS2 or CTPS1 | 10064135, 7695960, 8365402, 932036
MAR04028 | ADP + CTP -> ATP + CDP | cytosol | 2.7.4.6 | NME1-NME2 or NME3 or NME4 or NME5 or NME7 or NME6 or NME1 or NME2 | 132087 Closed in the default model.
MAR04194 | ATP + glutamine + H2O + UTP -> ADP + CTP + glutamate + 2 H+ + Pi | cytosol | 6.3.4.2 | CTPS2 or CTPS1 | 16820675, 932036 Closed in the default model.
MAR04211 | H2O + UTP -> H+ + PPi + UMP | extracellular | 3.6.1.19 | ITPA | 15652174, 16752921, 17095758
MAR04346 | 5,6-Dihydrouracil + H2O -> 3-ureidopropionate + H+ | cytosol | 3.5.2.2 | DPYSL2 or DPYSL3 or DPYS | 2827580 Closed in the default model.
MAR04470 | H+ + NADH + thymine -> dihydrothymine + NAD+ | cytosol | 1.3.1.2 | DPYD | 1260500, 8615641
MAR04736 | dihydrothymine + H2O -> 3-ureidoisobutyrate + H+ | cytosol | 3.5.2.2 | DPYS | 17065093 Closed in the default model.
MAR04819 | 3-ureidoisobutyrate + H+ + H2O -> CO2 + D-3-amino-isobutanoate + NH3 | cytosol | 3.5.1.6 | UPB1 | 10542323, 3678231 Closed in the default model.
MAR00096: Beta-Ureidopropionase (D-3-Amino-Isobutanoate Forming) | 3-ureidoisobutyrate + 2 H+ + H2O -> CO2 + D-3-amino-isobutanoate + NH4+ | cytosol | 3.5.1.6 | UPB1 | 11508704, 5773299 Closed in the default model.
MAR04471 | H+ + NADH + thymine -> dihydrothymine + NAD+ | mitochondria | 1.3.1.2 | DPYD | 1260500, 8615641
MAR04472 | H+ + NADPH + thymine -> dihydrothymine + NADP+ | cytosol | 1.3.1.2 | DPYD | 15450176
MAR04577 | orotidine-5-phosphate + PPi <-> orotate + PRPP | cytosol | 2.4.2.10 | UMPS | 6338005
MAR04608 | (S)-dihydroorotate + H2O <-> H+ + N-carbamoyl-L-aspartate | cytosol | 3.5.2.3 | CAD | 2903106, 4831620
MAR04575 | (S)-dihydroorotate [cytosol] + ubiquinone [mitochondria] -> orotate [cytosol] + ubiquinol [mitochondria] | several | 1.3.5.2, 1.3.1.14 | DHODH | 184741, 199900, 216313, 2540819, 3733756, 6186531, 7196415, 8925840, 9179295 Closed in the default model.
MAR04672 | dCTP + H2O -> dUTP + NH3 | cytosol | 3.5.4.13 | - | - Closed in the default model.
MAR04673 | ADP + dUTP -> ATP + dUDP | cytosol | 2.7.4.6 | NME1-NME2 or NME3 or NME4 or NME5 or NME7 or NME6 or NME1 or NME2 | 132087 Closed in the default model.
MAR11398: DUTP Diphosphatase | dUTP + H2O -> dUMP + H+ + PPi | cytosol | - | - | - Closed in the default model.
MAR06622 | thioredoxin + UTP -> dUTP + H2O + oxidized thioredoxin | nucleus | 1.17.4.1 | (RRM2B and TXN2 and RRM1 and RRM2) or (RRM2B and TXN and RRM1 and RRM2) | 6997299, 8483833
MAR06624 | deoxyuridine + dGTP -> dGDP + dUMP + H+ | mitochondria | 2.7.1.21 | TK2 | 11812127 Closed in the default model.
MAR08072 | 2-deoxy-D-ribose-1-phosphate + H2O -> deoxyribose + Pi | cytosol | - | - | - Closed in the default model.
MAR08637 | cytosine + H2O -> NH3 + uracil | cytosol | - | - | -
MAR02120: 2-Deoxyguanosine 5-Triphosphate Pyrophosphohydrolase | H2O + dGTP <-> H+ + PPi + dGMP | extracellular | 3.6.1.19 | ITPA | 15652174, 16752921, 17095758
MAR02125: DTTP Nucleotidohydrolase | H2O + dTTP -> H+ + Pi + dTDP | extracellular | 3.6.1.39 | ENTPD1 or ENTPD3 or ENTPD8 | 1320895, 6097526, 6297538 Closed in the default model.
MAR02124: DTDP Diphosphohydrolase | H2O + dTDP -> H+ + Pi + dTMP | extracellular | 3.6.1.5 | ENTPD1 or ENTPD3 or ENTPD8 | 15652174, 16752921, 17095758 Closed in the default model.

Genes: NME1-NME2, NME3, NME4, NME5, NME7, NME6, NME1, NME2, AGXT2, TXNRD2, TXNRD3, TXNRD1, UCK1, UCK2, NT5C2, NT5C1A, NT5C3A, NT5C, NT5E, NT5C3B, NT5C1B, NT5M, NT5C1B-RDH14, CMPK1, CTPS2, CTPS1, CAD, UMPS, ACP3, RBAK, ENTPD2, ENTPD1, ENTPD3, CANT1, ENTPD5, ENTPD8, ENTPD4, ENTPD6, ENPP3, NUDT14, ENPP1, FAM20B, FN3KRP, NOL9, FN3K, FGGY, PKM, PKLR, ITPA, UPRT, DPYD, DPYSL2, DPYSL3, DPYS, TYMP, PNP, DCK, AICDA, CDA, UPP2, UPP1, APOBEC4, DHODH, DTYMK, DUT, TYMS, UCKL1, UPB1, RRM2B, TXN2, RRM1, RRM2, TXN, TK1, TK2